709_or_mb1_mdr_rdr_dp_mb2_lib_bz_fix (JorgeAEP/JorgeEspejel_MasterThesis): Membrane bioenergetics
Organism: an organism or community that the file does not name
5 reactions and 23 genes.
The model file names no subsystems; reactions are grouped by the subsystem or pathway that their identifiers have in BiGG, VMH, KEGG or MetaCyc, so a group may be only a fragment of its pathway.

reaction | equation | compartment | EC | gene rule | PMID
FMNRy: FMN reductase  NADPH dependent | FMN + H+ + Nicotinamide adenine dinucleotide phosphate - reduced -> Nicotinamide adenine dinucleotide phosphate + Flavin mononucleotide reduced | cytosol | - | BFONLB_04243 | -
CYTB_B2: Menaquinol oxidase  71 protons | 2 H+ [cytosol] + Menaquinol 7 [cytosol] + 0.5 O2 [cytosol] -> H2O [cytosol] + 2 H+ [extracellular space] + Menaquinone 7 [cytosol] | several | - | BFONLB_01750 or (BFONLB_03983 and BFONLB_03984) or (BFONLB_03985 and BFONLB_03986) or (BFONLB_06232 and BFONLB_06233) | -
NADH4: NADH dehydrogenase  Menaquinone 7  no proton | H+ + Menaquinone 7 + Nicotinamide adenine dinucleotide - reduced -> Menaquinol 7 + Nicotinamide adenine dinucleotide | cytosol | - | BFONLB_02433 or BFONLB_06356 or BFONLB_06483 or BFONLB_06498 | -
CYTB_B3: Menauinol oxidase  72 protons | 4 H+ [cytosol] + Menaquinol 7 [cytosol] + 0.5 O2 [cytosol] -> H2O [cytosol] + 4 H+ [extracellular space] + Menaquinone 7 [cytosol] | several | - | BFONLB_05172 and BFONLB_05173 and BFONLB_05174 and BFONLB_05175 | -
NTR3B: Nitrate reductase | 2 H+ [cytosol] + Menaquinol 7 [cytosol] + Nitrate [cytosol] -> H2O [cytosol] + 2 H+ [extracellular space] + Menaquinone 7 [cytosol] + Nitrite [cytosol] | several | - | BFONLB_01253 or BFONLB_03781 or (BFONLB_03767 and BFONLB_03768) or (BFONLB_03782 and BFONLB_03783 and BFONLB_03785) | -